GENE ASSOCIATION: llmg 0762PROTEIN CLASS: PROTEIN ASSOCIATION: Udk in Lactococcus lactis
Subsystem of Lactococcus_lactis_MG1363 (cnapy-org/metabolic-pathway-maps), a genome-scale metabolic model of Lactococcus lactis. It holds 3 reactions and 1 gene.

1. cytidine kinase ATP (CYTDK1), EC 2.7.1.213, 2.7.1.48
   ATP + Cytidine → ADP + H + CMP  (cytosol)
   Genes: llmg_0762

2. cytidine kinase GTP (CYTDK2), EC 2.7.1.213, 2.7.1.48
   Cytidine + GTP → GDP + H + CMP  (cytosol)
   Genes: llmg_0762

3. cytidine kinase ITP (CYTDK3)
   ITP + Cytidine → IDP + H + CMP  (cytosol)
   Genes: llmg_0762